29361.42 (emmamglass/ProbioticsAndWomensHealth): Galactose metabolism
Organism: Faecalimonas nexilis
20 reactions and 22 genes.
The model file names no subsystems; reactions are grouped by the subsystem or pathway that their identifiers have in BiGG, VMH, KEGG or MetaCyc, so a group may be only a fragment of its pathway.
Gene identifiers with a prefix, such as ppsc:EHS13_21335, appear to be sequence matches in KEGG and can belong to other species.

1. Galactosylglycerol Galactohydrolase (rxn34772_c), EC 3.2.1.22
   Galactosylglycerol + H2O <=> Glycerol + Galactose  (cytosol)
   Genes: ppsc:EHS13_21335 or rto:RTO_02770 or pjd:Pjdr2_3202

2. Manninotriose Galactohydrolase (rxn34778_c), EC 3.2.1.22
   Manninotriose + H2O <=> Galactose + Melibiose  (cytosol)
   Genes: ppsc:EHS13_21335 or rto:RTO_02770 or pjd:Pjdr2_3202

3. Melibiitol Galactohydrolase (rxn34777_c), EC 3.2.1.22
   Melibiitol + H2O <=> Sorbitol + Galactose  (cytosol)
   Genes: ppsc:EHS13_21335 or rto:RTO_02770 or pjd:Pjdr2_3202

4. Epimelibiose Galactohydrolase (rxn34769_c), EC 3.2.1.22
   Epimelibiose + H2O <=> D-Mannose + Galactose  (cytosol)
   Genes: ppsc:EHS13_21335 or rto:RTO_02770 or pjd:Pjdr2_3202

5. 3-O-Alpha-D-Galactosyl-1D-Myo-Inositol Galactohydrolase (rxn34779_c), EC 3.2.1.22
   Galactinol + H2O <=> L-Inositol + Galactose  (cytosol)
   Genes: ppsc:EHS13_21335 or rto:RTO_02770 or pjd:Pjdr2_3202

6. ATP:D-galactose 1-phosphotransferase (rxn34770_c), EC 2.7.1.6
   ATP + Galactose <=> D-Galactose 1-phosphate + ADP + H+  (cytosol)
   Genes: csci:HDCHBGLK_01716

7. UDPglucose:alpha-D-galactose-1-phosphate uridylyltransferase (rxn00701_c), EC 2.7.7.12
   UDP-glucose + D-Galactose 1-phosphate <=> UDP-galactose + Glucose-1-phosphate  (cytosol)
   Genes: csci:HDCHBGLK_01717

8. UDP-D-galactopyranose furanomutase (rxn00358_c), EC 5.4.99.9
   UDP-galactose <=> UDP-D-galacto-1,4-furanose  (cytosol)
   Genes: blau:DQQ01_10475

9. 4-epimerase (rxn38829_c), EC 5.1.3.2
   UDP-glucose <=> UDP-galactose  (cytosol)
   Genes: rto:RTO_26890

10. Melibiose Galactohydrolase (rxn15139_c), EC 3.2.1.22
   Melibiose + H2O <=> alpha-D-Galactose + ALPHA-D-GLUCOSE  (cytosol)
   Genes: ppsc:EHS13_21335 or rto:RTO_02770 or pjd:Pjdr2_3202

11. R06070 (rxn38342_c), EC 3.2.1.-, 3.2.1.22
   Melitose + H2O <=> Sucrose + alpha-D-Galactose  (cytosol)
   Genes: ppsc:EHS13_21335 or rto:RTO_02770 or pjd:Pjdr2_3202

12. Sucrose Alpha-Glucohydrolase (rxn33488_c), EC 3.2.1.10, 3.2.1.20, 3.2.1.26
   H2O + Sucrose <=> D-Fructose + ALPHA-D-GLUCOSE  (cytosol)
   Genes: csci:HDCHBGLK_01304 or lzh:D1B17_11500 or cpas:Clopa_3921 or ehl:EHLA_2443

13. Stachyose Fructohydrolase (rxn33560_c), EC 3.2.1.26
   H2O + Stachyose <=> D-Fructose + Manninotriose  (cytosol)
   Genes: ehl:EHLA_2443

14. Raffinose Fructohydrolase (rxn31954_c), EC 3.2.1.26
   H2O + Melitose <=> D-Fructose + Melibiose  (cytosol)
   Genes: ehl:EHLA_2443

15. Lactose galactohydrolase (rxn35560_c), EC 3.2.1.108
   beta-Lactose + H2O <=> beta D-Galactose + ALPHA-D-GLUCOSE  (cytosol)
   Genes: tep:TepRe1_0750 or alus:STSP2_02529 or bhan:CGC63_13210 or blau:DQQ01_07185 or vhl:BME96_15610 or pmw:B2K_29645 or lrs:PX52LOC_03356

16. R03634 (rxn38341_c), EC 3.2.1.22
   Stachyose + H2O <=> Melitose + alpha-D-Galactose  (cytosol)
   Genes: ppsc:EHS13_21335 or rto:RTO_02770 or pjd:Pjdr2_3202

17. ATP:D-tagatose-6-phosphate 1-phosphotransferase (rxn33087_c), EC 2.7.1.11, 2.7.1.144, 2.7.1.56
   D-Tagatose 6-phosphate + ATP <=> D-Tagatose 1,6-biphosphate + ADP + H+  (cytosol)
   Genes: rgn:RGna_13130 or csci:HDCHBGLK_00366 or csci:HDCHBGLK_01308 or csci:HDCHBGLK_01449

18. CTP:D-Tagatose 6-phosphate 1-phosphotransferase (rxn32803_c), EC 2.7.1.11
   CTP + D-Tagatose 6-phosphate <=> H+ + CDP + D-Tagatose 1,6-biphosphate  (cytosol)
   Genes: csci:HDCHBGLK_01449

19. ITP:D-Tagatose 6-phosphate 1-phosphotransferase (rxn32571_c), EC 2.7.1.11
   ITP + D-Tagatose 6-phosphate <=> H+ + IDP + D-Tagatose 1,6-biphosphate  (cytosol)
   Genes: csci:HDCHBGLK_01449

20. UTP:D-Tagatose 6-phosphate 1-phosphotransferase (rxn32492_c), EC 2.7.1.11
   UTP + D-Tagatose 6-phosphate <=> UDP + H+ + D-Tagatose 1,6-biphosphate  (cytosol)
   Genes: csci:HDCHBGLK_01449